One subsystem of AGORA2 Klebsiella pneumoniae 342, a genome-scale metabolic model of Klebsiella pneumoniae 342, version 2.01: 37 reactions and 57 genes.
Reactions are grouped by the subsystem they have in other AGORA2 strains.

1. acyl-CoA dehydrogenase (Isobutiryl-CoA), EC 1.3.8.1
   2 isobutyryl-CoA(4-) + O2 -> 2 2-Methylprop-2-enoyl-CoA + 2 H2O  (cytoplasm)
   Genes: KPK_RS21315 or KPK_RS10600

2. L-2-aminohexanedioate:L-cysteine:L-valine ligase (AMP-forming, valine-inverting)
   L-2-aminoadipate(1-) + 3 ATP + L-cysteine + H2O + L-valine <-> 3 AMP + delta(L-2-Aminoadipyl)-L-cysteinyl-D-valine + 3 H+ + 3 Diphosphate  (cytoplasm)
   Genes: WP_012540567.1

3. (2S)-alpha-Leucine 2,3-aminomutase
   L-leucine <-> (3R)-beta-Leucine  (cytoplasm)
   Genes: KPK_RS07175

4. dihydroxy-acid dehydratase (2,3-dihydroxy-3-methylbutanoate), EC 4.2.1.9
   (R)-2,3-Dihydroxy-3-methylbutanoate -> 3-methyl-2-oxobutanoate + H2O  (cytoplasm)
   Genes: 507522.6.5268.peg

5. 3-methyl-2-oxobutanoate synthase, EC 2.3.3.13, 4.1.3.12
   3-Carboxy-3-hydroxy-4-methylpentanoate + CoA + H+ <-> 3-methyl-2-oxobutanoate + Acetyl-CoA + H2O  (cytoplasm)
   Genes: 507522.6.1298.peg or 507522.6.4578.peg

6. Valine Transaminase, EC 2.6.1.42, 2.6.1.6
   2-Oxoglutarate + L-valine <-> 3-methyl-2-oxobutanoate + L-glutamate  (cytoplasm)
   Genes: 507522.6.5269_18.peg

7. Valine-pyruvate aminotransferase, reversible, EC 2.6.1.66
   Pyruvate + L-valine <-> 3-methyl-2-oxobutanoate + L-alanine  (cytoplasm)
   Genes: 507522.6.394.peg

8. Isoleucine Transaminase, EC 2.6.1.42
   2-Oxoglutarate + L-isoleucine <-> 3-methyl-2-oxopentanoate + L-glutamate  (cytoplasm)
   Genes: 507522.6.5269_18.peg

9. 2-oxoisovalerate dehydrogenase (acylating; 3-methyl-2-oxopentanoate), EC 1.2.1.25
   3-methyl-2-oxopentanoate + CoA + NAD+ -> 2-methylbutanoyl-CoA(4-) + CO2 + NADH  (cytoplasm)

10. (S)-2-methylbutanoyl-CoA:oxygen 2,3-oxidoreductase, EC 1.3.8.1
   2 2-methylbutanoyl-CoA(4-) + O2 -> 2 2-methylcrotonoyl-CoA(4-) + 2 H2O  (cytoplasm)
   Genes: KPK_RS10600 or KPK_RS21315

11. Leucine Transaminase, EC 2.6.1.42, 2.6.1.6, 2.6.1.67
   2-Oxoglutarate + L-leucine <-> 4-methyl-2-oxopentanoate + L-glutamate  (cytoplasm)
   Genes: 507522.6.5269_18.peg

12. 2-oxoisovalerate dehydrogenase (acylating; 4-methyl-2-oxopentaoate), EC 1.2.1.25
   4-methyl-2-oxopentanoate + CoA + NAD+ <-> CO2 + Isovaleryl-CoA + NADH  (cytoplasm)

13. 3-Methylbutanoyl-CoA:(acceptor) 2,3-oxidoreductase, EC 1.3.8.4
   FAD + Isovaleryl-CoA <-> 3-methylbut-2-enoyl-CoA(4-) + FADH2  (cytoplasm)
   Genes: WP_012543109.1 or KPK_RS20380 or WP_012542693.1 or KPK_RS20390

14. 3 hydroxyisobutyrate dehydrogenase, EC 1.1.1.31
   3-hydroxy-2-methylpropanoate + NAD+ -> 2-methyl-3-oxopropanoate + H+ + NADH  (cytoplasm)
   Genes: WP_008804983.1_A or WP_008804983.1_B or KPK_RS10885 or WP_012541930.1 or KPK_RS25305 or KPK_RS06855 or WP_008804983.1_B or WP_008804983.1_A

15. methylmalonate-semialdehyde dehydrogenase, EC 1.2.1.27
   2-methyl-3-oxopropanoate + CoA + NAD+ -> CO2 + NADH + Propanoyl-CoA  (cytoplasm)
   Genes: KPK_RS23680

16. (2R,3S)-3-methylmalate:NAD+ oxidoreductase
   D-erythro-3-Methylmalate + NAD+ -> 2-Oxobutanoate + CO2 + NADH  (cytoplasm)
   Genes: 507522.6.4579.peg

17. (S)-2-Aceto-2-hydroxybutanoate pyruvate-lyase (carboxylating), EC 2.2.1.6
   2-Oxobutanoate + Hydroxy ethyl Thiamin diphosphate <-> (S)-2-Aceto-2-hydroxybutanoate + Thiamine diphosphate  (cytoplasm)
   Genes: 507522.6.253_6.peg or 507522.6.254_7.peg or 507522.6.4575_7.peg or 507522.6.4576_6.peg or 507522.6.5270_7.peg or 507522.6.5271_6.peg

18. (S)-2-Aceto-2-hydroxybutanoate isomerase, EC 1.1.1.86, 5.4.99.3
   (S)-2-Aceto-2-hydroxybutanoate <-> (R)-3-Hydroxy-3-methyl-2-oxopentanoate  (cytoplasm)
   Genes: WP_008807976.1 or KPK_RS25675 or WP_008807976.1 or KPK_RS25675

19. (R)-2,3-Dihydroxy-3-methylpentanoate:NADP+ oxidoreductase, EC 1.1.1.86
   (R)-2,3-Dihydroxy-3-methylpentanoate + NADP+ <-> (R)-3-Hydroxy-3-methyl-2-oxopentanoate + H+ + NADPH  (cytoplasm)
   Genes: WP_008807976.1 or KPK_RS25675 or KPK_RS25675 or WP_008807976.1

20. ketol-acid reductoisomerase (2-Acetolactate), EC 1.1.1.86
   (S)-2-Aceto-2-hydroxybutanoate + H+ + NADPH <-> (R)-2,3-Dihydroxy-3-methylpentanoate + NADP+  (cytoplasm)
   Genes: 507522.6.5265.peg

21. Dihydroxy-acid dehydratase (2,3-dihydroxy-3-methylpentanoate), EC 4.2.1.9
   (R)-2,3-Dihydroxy-3-methylpentanoate -> 3-methyl-2-oxopentanoate + H2O  (cytoplasm)
   Genes: 507522.6.5268.peg

22. pyruvatethiamin diphosphate acetaldehydetransferase, EC 2.2.1.6
   H+ + Pyruvate + Thiamine diphosphate -> CO2 + Hydroxy ethyl Thiamin diphosphate  (cytoplasm)
   Genes: KPK_RS06770 or ((KPK_RS25700 or WP_002888536.1 or KPK_RS00130 or KPK_RS22085) and (KPK_RS25705 or KPK_RS00125 or KPK_RS22090)) or KPK_RS10860 or KPK_RS21910 or WP_012540267.1 or WP_012541462.1 or WP_012540750.1 or KPK_RS06770

23. 2-Acetolactate pyruvate-lyase (carboxylating), EC 2.2.1.6
   (S)-2-Acetolactate + Thiamine diphosphate <-> Hydroxy ethyl Thiamin diphosphate + Pyruvate  (cytoplasm)
   Genes: 507522.6.253_6.peg or 507522.6.254_7.peg or 507522.6.4575_7.peg or 507522.6.4576_6.peg or 507522.6.5270_7.peg or 507522.6.5271_6.peg

24. acetolactate synthase, EC 2.2.1.6
   H+ + 2 Pyruvate -> (S)-2-Acetolactate + CO2  (cytoplasm)
   Genes: WP_012540750.1 or WP_012540267.1 or WP_012541462.1

25. (S)-2-Acetolactate isomerase, EC 5.4.99.3, 1.1.1.86
   (S)-2-Acetolactate <-> 2-Oxo-3-hydroxyisovalerate  (cytoplasm)
   Genes: 507522.6.5265.peg

26. ketol-acid reductoisomerase (2,3-dihydroxy-3-methylbutanoate), EC 1.1.1.86
   (R)-2,3-Dihydroxy-3-methylbutanoate + NADP+ <-> 2-Oxo-3-hydroxyisovalerate + H+ + NADPH  (cytoplasm)
   Genes: 507522.6.5265.peg

27. ketol-acid reductoisomerase (2,3-dihydroxy-3-methylbutanoate), EC 1.1.1.86
   (R)-2,3-Dihydroxy-3-methylbutanoate + NADP+ <-> (S)-2-Acetolactate + H+ + NADPH  (cytoplasm)
   Genes: 507522.6.5265.peg

28. Lipoamide synthase, EC 1.2.4.1
   S-Acetyldihydrolipoamide + Thiamine diphosphate -> Hydroxy ethyl Thiamin diphosphate + lipoamide  (cytoplasm)
   Genes: KPK_RS21910

29. 3-isopropylmalate dehydrogenase (EC 1.1.1.85)
   3-Carboxy-2-hydroxy-4-methylpentanoate + NAD+ <-> 3-Carboxy-4-methyl-2-oxopentanoate + H+ + NADH  (cytoplasm)
   Genes: 507522.6.4579.peg

30. 2-Oxo-4-methyl-3-carboxypentanoate decarboxylation, EC 1.1.1.85
   3-Carboxy-4-methyl-2-oxopentanoate + H+ -> 4-methyl-2-oxopentanoate + CO2  (cytoplasm)

31. 3-isopropylmalate dehydratase, EC 4.2.1.33
   3-Carboxy-2-hydroxy-4-methylpentanoate <-> 2-Isopropylmaleate + H2O  (cytoplasm)
   Genes: 507522.6.4580_15.peg or 507522.6.4581_16.peg

32. 2-isopropylmalate hydratase, EC 4.2.1.33
   2-Isopropylmaleate + H2O <-> 3-Carboxy-3-hydroxy-4-methylpentanoate  (cytoplasm)
   Genes: 507522.6.4580_15.peg or 507522.6.4581_16.peg

33. 2-Methylacetyl-CoA thiolase, EC 2.3.1.16
   2-methylacetoacetyl-CoA(4-) + CoA -> Acetyl-CoA + Propanoyl-CoA  (cytoplasm)
   Genes: WP_008807927.1 or KPK_RS14165 or KPK_RS10890 or WP_012541916.1 or KPK_RS04090 or WP_008803904.1 or KPK_RS08865 or KPK_RS06850 or KPK_RS25310

34. (2R,3S)-2-methylmalyl-CoA hydro-lyase (2-methylfumaryl-CoA-forming)
   L-erythro-3-Methylmalyl-CoA <-> H2O + H+ + Mesaconyl-CoA  (cytoplasm)
   Genes: KPK_RS06855 or KPK_RS25305

35. methylmalonate-semialdehyde dehydrogenase (propanol), EC 1.2.1.27
   CoA + NAD+ + Propanal -> H+ + NADH + Propanoyl-CoA  (cytoplasm)
   Genes: KPK_RS04355

36. methylmalonate-semialdehyde dehydrogenase (malonic semialdehyde), EC 1.2.1.27
   CoA + 3-oxopropanoate + NAD+ -> Acetyl-CoA + CO2 + NADH  (cytoplasm)
   Genes: KPK_RS23680

37. 3-oxoacid CoA-transferase (Succinyl-CoA: acetoacetate), EC 2.8.3.5
   Acetoacetate + Succinyl-CoA -> Acetoacetyl-CoA + Succinate  (cytoplasm)
   Genes: KPK_RS10895 or KPK_RS10900

Genes: WP_008807976.1, KPK_RS25675, 507522.6.1298.peg, 507522.6.4578.peg, 507522.6.253_6.peg, 507522.6.254_7.peg, 507522.6.4575_7.peg, 507522.6.4576_6.peg, 507522.6.5270_7.peg, 507522.6.5271_6.peg, WP_012540750.1, WP_012540267.1, WP_012541462.1, KPK_RS06770, KPK_RS25700, WP_002888536.1, KPK_RS00130, KPK_RS22085, KPK_RS25705, KPK_RS00125, KPK_RS22090, KPK_RS10860, KPK_RS21910, KPK_RS10600, KPK_RS21315, WP_012543109.1, KPK_RS20380, WP_012542693.1, KPK_RS20390, WP_012540567.1, 507522.6.5265.peg, KPK_RS07175, 507522.6.5268.peg, WP_008804983.1_A, WP_008804983.1_B, KPK_RS10885, WP_012541930.1, KPK_RS25305, KPK_RS06855, 507522.6.5269_18.peg, 507522.6.4579.peg, 507522.6.4580_15.peg, 507522.6.4581_16.peg, WP_008807927.1, KPK_RS14165, KPK_RS10890, WP_012541916.1, KPK_RS04090, WP_008803904.1, KPK_RS08865, KPK_RS06850, KPK_RS25310, KPK_RS23680, KPK_RS04355, KPK_RS10895, KPK_RS10900, 507522.6.394.peg

Subsystem: Valine, leucine, and isoleucine metabolism